One subsystem of LF82 (PaulineGHG/aucomana), a genome-scale metabolic model of an organism or community that the file does not name: 4 reactions and 4 genes.

1. xyloglucan XXLG oligosaccharide β-galactosidase
   XXLG xyloglucan oligosaccharide + H2O → XXXG xyloglucan oligosaccharide + Galactose  (cytosol)
   Genes: (LF82_0539) or (LF82_1168) or (LF82_0540)

2. xyloglucan XLXG oligosaccharide β-galactosidase
   XLXG xyloglucan oligosaccharide + H2O → XXXG xyloglucan oligosaccharide + Galactose  (cytosol)
   Genes: (LF82_0539) or (LF82_1168) or (LF82_0540)

3. xyloglucan XLLG oligosaccharide β-galactosidase
   XLLG xyloglucan oligosaccharide + 2 H2O → XXXG xyloglucan oligosaccharide + 2 Galactose  (cytosol)
   Genes: (LF82_0539) or (LF82_1168) or (LF82_0540)

4. isoprimeverose alpha-xylosidase
   H2O + isoprimeverose → D-glucopyranose + α-D-xylopyranose  (cytosol)
   Genes: LF82_3357

Subsystem: xyloglucan degradation II (exoglucanase)